One subsystem of blankName (saracardoso/Metabolic_Models), a genome-scale metabolic model of Homo sapiens: 4034 reactions and 586 genes (part 17 of 20).

reaction | equation | compartment | EC | gene rule | PMID
Assumed Passive Diffusion into Extracellular Space | selenomethionine [extracellular] ⇌ selenomethionine [cytosol] | several | - | - | -
Transport (ATP-Dependent) into Extracellular Space | 5(S)-HEPE [cytosol] + ATP [cytosol] + H2O [cytosol] → ADP [cytosol] + H+ [cytosol] + Pi [cytosol] + 5(S)-HEPE [extracellular] | several | - | ABCC1 or ABCC4 | 18353444, 23945567
Transport (ATP-Dependent) into Extracellular Space | 5,15-DiHETE [cytosol] + ATP [cytosol] + H2O [cytosol] → ADP [cytosol] + H+ [cytosol] + Pi [cytosol] + 5,15-DiHETE [extracellular] | several | 3.6.3.44 | ABCC1 or ABCC4 | 18353444, 23945567
Transport (ATP-Dependent) into Extracellular Space | 15-deoxy-prostaglandin J2 [cytosol] + ATP [cytosol] + H2O [cytosol] → ADP [cytosol] + H+ [cytosol] + Pi [cytosol] + 15-deoxy-prostaglandin J2 [extracellular] | several | - | ABCC1 or ABCC4 | 12835412, 18353444
Transport (ATP-Dependent) into Extracellular Space | 11-dehydro-thromboxane B2 [cytosol] + ATP [cytosol] + H2O [cytosol] → ADP [cytosol] + H+ [cytosol] + Pi [cytosol] + 11-dehydro-thromboxane B2 [extracellular] | several | 3.6.3.44 | ABCC1 or ABCC4 | 12835412, 18353444
Transport by Ent1/Ent2 into Extracellular Space | quinonoid dihydrobiopterin [extracellular] ⇌ quinonoid dihydrobiopterin [cytosol] | several | - | SLC29A1 or SLC29A2 | 20956085
Export Mediated by ATP Binding Cassette (ABC) Transporters | ATP [cytosol] + H2O [cytosol] + sphingosine-1-phosphate [cytosol] → ADP [cytosol] + H+ [cytosol] + Pi [cytosol] + sphingosine-1-phosphate [extracellular] | several | 3.6.3.44 | ABCC1 or ABCA1 | - Closed in the default model.
Tyraminium Transport, Cytosol | tyramine [cytosol] → tyramine [extracellular] | several | 3.6.3.44 | SLC22A2 or SLC22A3 or SLC22A1 | 16722235 Closed in the default model.
Facilitated Diffusion Through Uniport Octs Transporters into Extracellular Space | 1,3-diaminopropane [cytosol] ⇌ 1,3-diaminopropane [extracellular] | several | - | SLC22A2 or SLC22A3 or SLC22A1 | 23458604, 21128598
(3, 4-Dihydroxyphenyl)Acetate (Dopac) Transport, Cytosol | 3,4-dihydroxyphenylacetate [cytosol] ⇌ 3,4-dihydroxyphenylacetate [extracellular] | several | - | SLC22A8 or SLC22A6 | 14737013
3, 4-Dihydroxymandelate Transport, Cytosol | 3,4-dihydroxymandelate [cytosol] ⇌ 3,4-dihydroxymandelate [extracellular] | several | - | SLC22A8 or SLC22A6 | 14737013
5-Methoxytryptophol Transport, Cytosol | 5-methoxytryptophol [cytosol] ⇌ 5-methoxytryptophol [extracellular] | several | - | SLC22A8 or SLC22A6 | 14737013
Transport of Isobutyrylglycine into Cytosol | isobutyrylglycine [mitochondria] → isobutyrylglycine [cytosol] | several | - | - | 20836999 Closed in the default model.
Transport of Isobutyrylglycine into Extracellular Space | isobutyrylglycine [cytosol] → isobutyrylglycine [extracellular] | several | 3.1.2.2 | - | 20836999 Closed in the default model.
Transport of N-Acetyl-L-Cysteine into Cytosol | N-acetyl-L-cysteine [mitochondria] ⇌ N-acetyl-L-cysteine [cytosol] | several | - | - | -
Transport of N-Acetyl-L-Cysteine into Extracellular Space | N-acetyl-L-cysteine [cytosol] ⇌ N-acetyl-L-cysteine [extracellular] | several | - | - | -
Transport of Trans-4-Coumarate, Mitochondrial | 4-coumarate [mitochondria] → 4-coumarate [cytosol] | several | - | - | - Closed in the default model.
Transport of 4-Hydroxybenzoate, Extracellular Space | 4-hydroxybenzoate [cytosol] → 4-hydroxybenzoate [extracellular] | several | - | - | -
Transport of Succinic Semialdehyde, Mitochondrial | succinate semialdehyde [mitochondria] → succinate semialdehyde [cytosol] | several | - | - | - Closed in the default model.
Transport of Succinic Semialdehyde, Extracellular Space | succinate semialdehyde [cytosol] → succinate semialdehyde [extracellular] | several | 3.1.2.2 | - | - Closed in the default model.
Transport of 15(R)-HEPE, Endoplasmatic Reticulum, Active Transport | 15(R)-HEPE [endoplasmic reticulum] + ATP [endoplasmic reticulum] + H2O [endoplasmic reticulum] → 15(R)-HEPE [cytosol] + ADP [endoplasmic reticulum] + H+ [endoplasmic reticulum] + Pi [endoplasmic reticulum] | several | - | - | 24653705, 9831619, 5555776, 23104810 Closed in the default model.
Transport of 15(R)-HEPE, Extracellular Space, Active Transport | 15(R)-HEPE [cytosol] + ATP [cytosol] + H2O [cytosol] → ADP [cytosol] + H+ [cytosol] + Pi [cytosol] + 15(R)-HEPE [extracellular] | several | 3.1.2.2 | - | 24653705, 9831619, 5555776, 23104810
Transport of Succinic Semialdehyde, Mitochondrial | ecgonine-methyl ester [endoplasmic reticulum] → ecgonine-methyl ester [cytosol] | several | - | - | - Closed in the default model.
Transport of Succinic Semialdehyde, Extracellular Space | ecgonine-methyl ester [cytosol] ⇌ ecgonine-methyl ester [extracellular] | several | - | - | -
Transport of 12 Hydroxy Arachidonic Acid, Endoplasmatic Reticulum, Active Transport | 12-hydroxy-arachidonate [endoplasmic reticulum] + ATP [endoplasmic reticulum] + H2O [endoplasmic reticulum] → ADP [endoplasmic reticulum] + H+ [endoplasmic reticulum] + Pi [endoplasmic reticulum] + 12-hydroxy-arachidonate [cytosol] | several | - | - | 9831619, 5555776, 23104810
Transport of 12 Hydroxy Arachidonic Acid, Extracellular Space, Active Transport | ATP [cytosol] + H2O [cytosol] + 12-hydroxy-arachidonate [cytosol] → ADP [cytosol] + H+ [cytosol] + Pi [cytosol] + 12-hydroxy-arachidonate [extracellular] | several | - | - | 9831619, 5555776, 23104810
Transport of 18 Hydroxy Arachidonic Acid, Endoplasmatic Reticulum, Active Transport | 18-hydroxy-arachidonate [endoplasmic reticulum] + ATP [endoplasmic reticulum] + H2O [endoplasmic reticulum] → ADP [endoplasmic reticulum] + H+ [endoplasmic reticulum] + Pi [endoplasmic reticulum] + 18-hydroxy-arachidonate [cytosol] | several | - | - | 9831619, 5555776, 23104810
Transport of 18 Hydroxy Arachidonic Acid, Extracellular Space, Active Transport | ATP [cytosol] + H2O [cytosol] + 18-hydroxy-arachidonate [cytosol] → ADP [cytosol] + H+ [cytosol] + Pi [cytosol] + 18-hydroxy-arachidonate [extracellular] | several | - | - | 9831619, 5555776, 23104810
Transport of Squalene, Endoplasmatic Reticulum, within Chylomicron | squalene [endoplasmic reticulum] → squalene [cytosol] | several | - | - | 10998465 Closed in the default model.
Transport of Squalene, Extracellular Space, within Chylomicron | squalene [cytosol] → squalene [extracellular] | several | - | - | 10998465
Transport of 5-Guanidino-2-Oxopentanoic Acid, Peroxisomal | 5-guanidino-2-oxopentanoate [peroxisome] ⇌ 5-guanidino-2-oxopentanoate [cytosol] | several | - | - | -
Transport of 5-Guanidino-2-Oxopentanoic Acid, Extracellular | 5-guanidino-2-oxopentanoate [cytosol] ⇌ 5-guanidino-2-oxopentanoate [extracellular] | several | - | - | -
Transport of 3Beta-Hydroxyandrost-5-En-17-One | ATP [cytosol] + dehydroepiandrosterone [cytosol] + H2O [cytosol] → ADP [cytosol] + H+ [cytosol] + Pi [cytosol] + dehydroepiandrosterone [extracellular] | several | - | - | 15448171
Transport of 16Alpha-Hydroxydehydroepiandrosterone, Endoplasmatic Reticulum | 16alpha-hydroxydehydroepiandrosterone [endoplasmic reticulum] + ATP [cytosol] + H2O [cytosol] → ADP [cytosol] + H+ [cytosol] + Pi [cytosol] + 16alpha-hydroxydehydroepiandrosterone [cytosol] | several | - | - | 15290871
Transport of 16Alpha-Hydroxydehydroepiandrosterone, Extracellular | ATP [cytosol] + H2O [cytosol] + 16alpha-hydroxydehydroepiandrosterone [cytosol] → ADP [cytosol] + H+ [cytosol] + Pi [cytosol] + 16alpha-hydroxydehydroepiandrosterone [extracellular] | several | - | ABCB1 | 15290871
Transport of 5Alpha-Androstane-3, 17-Dione, Endoplasmatic Reticulum | 5alpha-androstane-3,17-dione [endoplasmic reticulum] + ATP [cytosol] + H2O [cytosol] → 5alpha-androstane-3,17-dione [cytosol] + ADP [cytosol] + H+ [cytosol] + Pi [cytosol] | several | - | - | 15290871 Closed in the default model.
Transport of 5Alpha-Androstane-3, 17-Dione, Extracellular | 5alpha-androstane-3,17-dione [cytosol] + ATP [cytosol] + H2O [cytosol] → ADP [cytosol] + H+ [cytosol] + Pi [cytosol] + 5alpha-androstane-3,17-dione [extracellular] | several | - | ABCB1 | 15290871
Transport of Estrone, Extracellular | ATP [cytosol] + estrone [cytosol] + H2O [cytosol] → ADP [cytosol] + H+ [cytosol] + Pi [cytosol] + estrone [extracellular] | several | - | - | 15290871, 11105986
Transport of 2-Hydroxyestrone, Extracellular | 2-hydroxyestrone [cytosol] + ATP [cytosol] + H2O [cytosol] → ADP [cytosol] + H+ [cytosol] + Pi [cytosol] + 2-hydroxyestrone [extracellular] | several | - | - | 15290871, 11105986
Transport of Cholesterol-Ester-Palm, Endoplasmatic Reticulum, within Lipoproteins | cholesterol-ester-palm [endoplasmic reticulum] → cholesterol-ester-palm [cytosol] | several | - | - | 10998465 Closed in the default model.
Transport of Cholesterol-Ester-Palm, Extracellular Space, within Lipoproteins | cholesterol-ester-palm [cytosol] → cholesterol-ester-palm [extracellular] | several | - | - | 10998465 Closed in the default model.
Transport of (24S)-24-Hydroxycholesterol, Endoplasmatic Reticulum, within Lipoproteins | 24-hydroxycholesterol [endoplasmic reticulum] → 24-hydroxycholesterol [cytosol] | several | - | - | 10998465 Closed in the default model.
Transport of (24S)-24-Hydroxycholesterol, Extracellular Space, within Lipoproteins | 24-hydroxycholesterol [cytosol] → 24-hydroxycholesterol [extracellular] | several | - | - | 10998465
Transport of 25-Hydroxycholesterol, Endoplasmatic Reticulum, within Lipoproteins | 25-hydroxycholesterol [endoplasmic reticulum] → 25-hydroxycholesterol [cytosol] | several | - | - | 10998465
Transport of 25-Hydroxycholesterol, Extracellular Space, within Lipoproteins | 25-hydroxycholesterol [cytosol] → 25-hydroxycholesterol [extracellular] | several | - | - | 10998465
Transport of Desmosterol, Endoplasmatic Reticulum, within Lipoproteins | desmosterol [endoplasmic reticulum] → desmosterol [cytosol] | several | - | - | 10998465 Closed in the default model.
Transport of Desmosterol, Extracellular Space, within Lipoproteins | desmosterol [cytosol] → desmosterol [extracellular] | several | - | - | 10998465
Transport of 3-Iodo-L-Tyrosine | 3-iodo-L-tyrosine [cytosol] + Na+ [extracellular] ⇌ Na+ [cytosol] + 3-iodo-L-tyrosine [extracellular] | several | - | - | -
Transport of 3, 5-Diiodo-L-Tyrosine | 3,5-diiodo-L-tyrosine [cytosol] + Na+ [extracellular] ⇌ Na+ [cytosol] + 3,5-diiodo-L-tyrosine [extracellular] | several | - | - | -
Transport of 13-Cis-Retinoate | 13-cis-retinoate [cytosol] ⇌ 13-cis-retinoate [extracellular] | several | - | - | -
Transport of 9-Cis-Retinoate | 9-cis-retinoate [cytosol] ⇌ 9-cis-retinoate [extracellular] | several | - | - | -
2, 5-Dihydroxybenzoate Diffusion, Cytosol | 2,5-dihydroxybenzoate [cytosol] ⇌ 2,5-dihydroxybenzoate [extracellular] | several | - | - | -
Formyl-N-Acetyl-5-Methoxykynurenamine Diffusion, Cytosol | formyl-N-acetyl-5-methoxykynurenamine [cytosol] ⇌ formyl-N-acetyl-5-methoxykynurenamine [extracellular] | several | - | - | -
Peroxynitrite Diffusion, Cytosol | peroxynitrite [cytosol] ⇌ peroxynitrite [extracellular] | several | - | - | 19267456
Transport of HomocysteineThiolactone | homocysteine-thiolactone [cytosol] ⇌ homocysteine-thiolactone [extracellular] | several | - | - | 22406444
Transport (ATP-Dependent) into Extracellular Space | ATP [cytosol] + gamma-glutamyl-cysteine [cytosol] + H2O [cytosol] → ADP [cytosol] + H+ [cytosol] + Pi [cytosol] + gamma-glutamyl-cysteine [extracellular] | several | - | - | 12897433
Melatonin Diffusion, Cytosol | melatonin [cytosol] → melatonin [extracellular] | several | - | - | 15649735
6-Hydroxymelatonin Diffusion, Cytosol | 6-hydroxymelatonin [cytosol] → 6-hydroxymelatonin [extracellular] | several | - | - | -
Assumed Passive Diffusion into Extracellular Space | picolinic acid [cytosol] ⇌ picolinic acid [extracellular] | several | - | - | -
Assumed Passive Diffusion into Extracellular Space | uroporphyrin I [cytosol] ⇌ uroporphyrin I [extracellular] | several | - | - | -
Assumed Passive Diffusion into Extracellular Space | porphobilinogen [cytosol] ⇌ porphobilinogen [extracellular] | several | - | - | -
Assumed Passive Diffusion into Extracellular Space | propane-1,2-diol [cytosol] ⇌ propane-1,2-diol [extracellular] | several | - | - | -
Assumed Passive Diffusion into Extracellular Space | S-adenosylmethioninamine [cytosol] → S-adenosylmethioninamine [extracellular] | several | - | - | 12031851 Closed in the default model.
Assumed Passive Diffusion into Extracellular Space | L-xylulose [cytosol] ⇌ L-xylulose [extracellular] | several | - | - | -
Assumed Passive Diffusion into Extracellular Space | D-xylulose [cytosol] ⇌ D-xylulose [extracellular] | several | - | - | -
Assumed Passive Diffusion into Extracellular Space | D-gluconic acid [cytosol] ⇌ D-gluconic acid [extracellular] | several | - | - | -
Assumed Passive Diffusion into Extracellular Space | malonic-dialdehyde [cytosol] ⇌ malonic-dialdehyde [extracellular] | several | - | - | 7132582
Assumed Passive Diffusion into Extracellular Space | imidazole-4-acetate [extracellular] ⇌ imidazole-4-acetate [cytosol] | several | - | - | -
Passive Diffusion into Extracellular Space | sphinganine [extracellular] ⇌ sphinganine [cytosol] | several | - | - | 16009329, 25133174
MAR08737 | sphinganine [cytosol] → sphinganine [endoplasmic reticulum] | several | - | - | - Closed in the default model.
Assumed Passive Diffusion into Extracellular Space | 2-arachidonoylglycerol [cytosol] ⇌ 2-arachidonoylglycerol [extracellular] | several | - | - | 16808043, 25817877
Transport (ATP-Dependent) into Extracellular Space | 12,13-hydroxyoctadec-9(z)-enoate [cytosol] + ATP [cytosol] + H2O [cytosol] → ADP [cytosol] + H+ [cytosol] + Pi [cytosol] + 12,13-hydroxyoctadec-9(z)-enoate [extracellular] | several | - | - | 9831619, 5555776, 23104810
Transport (ATP-Dependent) into Extracellular Space | 9,10-hydroxyoctadec-12(Z)-enoate [cytosol] + ATP [cytosol] + H2O [cytosol] → ADP [cytosol] + H+ [cytosol] + Pi [cytosol] + 9,10-hydroxyoctadec-12(Z)-enoate [extracellular] | several | - | - | 9831619, 5555776, 23104810
Transport to Extracellular Space | fructose-1,6-bisphosphate [cytosol] ⇌ fructose-1,6-bisphosphate [extracellular] | several | - | - | -
Transport of Cocaine | cocaine [extracellular] ⇌ cocaine [cytosol] | several | - | - | -
Transport of Cocaine, Endoplasmic Reticulum | cocaine [cytosol] → cocaine [endoplasmic reticulum] | several | - | - | - Closed in the default model.
Transport of 5-Amino-2-Oxopentanoic Acid, Peroxisome | 5-amino-2-oxopentanoic acid [peroxisome] ⇌ 5-amino-2-oxopentanoic acid [cytosol] | several | - | - | -
Transport of 5-Amino-2-Oxopentanoic Acid, Extracellular | 5-amino-2-oxopentanoic acid [cytosol] ⇌ 5-amino-2-oxopentanoic acid [extracellular] | several | - | - | -
Transport of Lanosterol, Endoplasmic Reticulum | lanosterol [endoplasmic reticulum] → lanosterol [cytosol] | several | - | - | - Closed in the default model.
Transport of Lanosterol | lanosterol [cytosol] → lanosterol [extracellular] | several | - | - | 10998465
Dopamine 4-0-Sulfate Transport (Diffusion) | Dopamine 4-O-Sulphate [cytosol] → Dopamine 4-O-Sulphate [extracellular] | several | - | - | 23826355
Dopamine 4-O-Glucuronide Transport | ATP [cytosol] + H2O [cytosol] + Dopamine-4-O-Glucuronide [cytosol] → ADP [cytosol] + H+ [cytosol] + Pi [cytosol] + Dopamine-4-O-Glucuronide [extracellular] | several | 3.6.3.44 | ABCC1 | -
Dopamine 3-O-Glucuronide Transport | ATP [cytosol] + H2O [cytosol] + Dopamine-3-O-Glucuronide [cytosol] → ADP [cytosol] + H+ [cytosol] + Pi [cytosol] + Dopamine-3-O-Glucuronide [extracellular] | several | 3.6.3.44 | ABCC1 | 8640791
Transport of 5-S-Glutathionyl-L-Dopa | 5-S-glutathionyl-L-dopa [cytosol] + ATP [cytosol] + H2O [cytosol] → ADP [cytosol] + H+ [cytosol] + Pi [cytosol] + 5-S-glutathionyl-L-dopa [extracellular] | several | 3.6.3.44 | RALBP1 or ABCC1 | 9164836
Transport of 5-S-Cysteinyldopa | 5-S-cysteinyldopa [cytosol] → 5-S-cysteinyldopa [extracellular] | several | - | - | - Closed in the default model.
Transport of 4-S-Glutathionyl-5, 6-Dihydroxyindoline | ATP [cytosol] + H2O [cytosol] + 4-S-Glutathionyl-5,6-Dihydroxyindoline [cytosol] → ADP [cytosol] + H+ [cytosol] + Pi [cytosol] + 4-S-Glutathionyl-5,6-Dihydroxyindoline [extracellular] | several | - | - | - Closed in the default model.
Transport of 5-S-Cysteinyldopamine | 5-S-Cysteinyldopamine [cytosol] → 5-S-Cysteinyldopamine [extracellular] | several | - | - | - Closed in the default model.
Transport of 5-S-Glutathionyl-Dopamine | 5-S-glutathionyl-dopamine [cytosol] + ATP [cytosol] + H2O [cytosol] → ADP [cytosol] + H+ [cytosol] + Pi [cytosol] + 5-S-glutathionyl-dopamine [extracellular] | several | 3.6.3.44 | RALBP1 or ABCC1 | -
Transport of 6, 7-Dihydroxy-1, 2, 3, 4-Tetrahydroisoquinoline | 6,7-dihydroxy-1,2,3,4-tetrahydroisoquinoline [cytosol] → 6,7-dihydroxy-1,2,3,4-tetrahydroisoquinoline [extracellular] | several | - | - | 8420138 Closed in the default model.
Transport of 6, 7-Dihydroxy-1, 2, 3, 4-Tetrahydroisoquinoline | 1,2-dehydrosalsolinol [cytosol] → 1,2-dehydrosalsolinol [extracellular] | several | - | - | 8420138 Closed in the default model.
Ganglioside Ga1 (Asialo Gm1) Endocytosis | GA1 [extracellular] → GA1 [lysosome] | several | - | - | -
Lactosylceramide Endocytosis | Galactosyl Glucosyl Ceramide [extracellular] → Galactosyl Glucosyl Ceramide [Golgi apparatus] | several | - | - | - Closed in the default model.
Lactosylceramide Endocytosis | Galactosyl Glucosyl Ceramide [extracellular] → Galactosyl Glucosyl Ceramide [lysosome] | several | - | - | - Closed in the default model.
Ganglioside Gd3 Endocytosis | GD3 [extracellular] → GD3 [Golgi apparatus] | several | - | - | -
Ganglioside Gd3 Endocytosis | GD3 [extracellular] → GD3 [lysosome] | several | - | - | - Closed in the default model.
Transport of Gd3, Lysosomal | GD3 [lysosome] → GD3 [cytosol] | several | - | - | -
Ganglioside Gm1 Endocytosis | Ganglioside Gm1 [extracellular] → Ganglioside Gm1 [lysosome] | several | - | - | -
Ganglioside Gm2 Endocytosis | GM2 [extracellular] → GM2 [Golgi apparatus] | several | - | - | -
Ganglioside Gm2 Endocytosis | GM2 [extracellular] → GM2 [lysosome] | several | - | - | -
Omega Hydroxy Testosterone Transport | 19-hydroxytestosterone [cytosol] → 19-hydroxytestosterone [endoplasmic reticulum] | several | - | - | - Closed in the default model.
UDPgalactose Transport (Nuclear) | UDP-galactose [cytosol] → UDP-galactose [nucleus] | several | - | - | - Closed in the default model.
UDPgalactose Transport, Endoplasmatic Reticulum | UDP-galactose [cytosol] → UDP-galactose [endoplasmic reticulum] | several | - | - | - Closed in the default model.
Fatty Acid Intracellular Transport, Mitochondrial | (9Z,12Z,15Z,18Z)-tetracosatetraenoyl-CoA [cytosol] → (9Z,12Z,15Z,18Z)-tetracosatetraenoyl-CoA [mitochondria] | several | - | - | - Closed in the default model.
Fatty Acid Intracellular Transport, Mitochondrial | (6Z,9Z,12Z,15Z,18Z)-tetracosapentaenoyl-CoA [cytosol] → (6Z,9Z,12Z,15Z,18Z)-tetracosapentaenoyl-CoA [mitochondria] | several | - | - | - Closed in the default model.
Fatty Acid Intracellular Transport, Mitochondrial | (9Z,12Z,15Z,18Z,21Z)-tetracosapentaenoyl-CoA [cytosol] → (9Z,12Z,15Z,18Z,21Z)-tetracosapentaenoyl-CoA [mitochondria] | several | - | - | - Closed in the default model.
Transport of 3, 4-Dihydroxyphenylethanol via Passive Diffusion | 3,4-Dihydroxyphenylethanol [extracellular] ⇌ 3,4-Dihydroxyphenylethanol [cytosol] | several | - | - | -
Galactocerebroside Intracellular Transport | D-galactosyl-N-acylsphingosine [cytosol] → D-galactosyl-N-acylsphingosine [endoplasmic reticulum] | several | - | - | - Closed in the default model.
Galactocerebroside Intracellular Transport | D-galactosyl-N-acylsphingosine [cytosol] → D-galactosyl-N-acylsphingosine [nucleus] | several | - | - | - Closed in the default model.
Ceramide Transport Protei | ceramide pool [cytosol] → ceramide pool [nucleus] | several | - | - | - Closed in the default model.
Transport of Gd1A | GD1a [Golgi apparatus] → GD1a [cytosol] | several | - | - | -
ADP/ATP Transporter, Golgi | ADP [Golgi apparatus] + ATP [cytosol] → ADP [cytosol] + ATP [Golgi apparatus] | several | - | - | - Closed in the default model.
Transport of Gd1B | GD1b [cytosol] ⇌ GD1b [lysosome] | several | - | - | -
Adenosine 3', 5'-Bisphosphate Lysosome Transport | PAP [lysosome] → PAP [cytosol] | several | - | - | - Closed in the default model.
Glucuronidated bile acid excretion (CA-24G) | ATP [cytosol] + H2O [cytosol] + Cholic acid-24glucuronide, CA-24G [cytosol] → ADP [cytosol] + H+ [cytosol] + Pi [cytosol] + Cholic acid-24glucuronide, CA-24G [extracellular] | several | - | ABCC2 or ABCC3 or ABCG2 | 10529008, 25210150 Closed in the default model.
Glucuronidated Compound Transport (CA-24G) | Cholic acid-24glucuronide, CA-24G [cytosol] → Cholic acid-24glucuronide, CA-24G [endoplasmic reticulum] | several | - | - | - Closed in the default model.
Glucuronidated bile acid excretion (CDCA-24G) | ATP [cytosol] + H2O [cytosol] + Chenodeoxycholic acid-24glucuronide, CDCA-24G [cytosol] → ADP [cytosol] + H+ [cytosol] + Pi [cytosol] + Chenodeoxycholic acid-24glucuronide, CDCA-24G [extracellular] | several | - | ABCC2 or ABCB11 or ABCC3 or ABCG2 | 10529008, 25210150
Glucuronidated Compound Transport (CDCA-24G) | Chenodeoxycholic acid-24glucuronide, CDCA-24G [cytosol] ⇌ Chenodeoxycholic acid-24glucuronide, CDCA-24G [endoplasmic reticulum] | several | - | - | -
Glucuronidated bile acid excretion (CDCA-3G) | ATP [cytosol] + H2O [cytosol] + Chenodeoxycholic acid-3glucuronide, CDCA-3G [cytosol] → ADP [cytosol] + H+ [cytosol] + Pi [cytosol] + Chenodeoxycholic acid-3glucuronide, CDCA-3G [extracellular] | several | - | ABCC2 or ABCB11 or ABCC3 or ABCG2 | 10529008, 25210150 Closed in the default model.
Glucuronidated Compound Transport (CDCA-3G) | Chenodeoxycholic acid-3glucuronide, CDCA-3G [cytosol] → Chenodeoxycholic acid-3glucuronide, CDCA-3G [endoplasmic reticulum] | several | - | - | - Closed in the default model.
Glucuronidated bile acid excretion (DCA-24g) | ATP [cytosol] + H2O [cytosol] + Deoxycholic acid-24glucuronide, CDA-24G [cytosol] → ADP [cytosol] + H+ [cytosol] + Pi [cytosol] + Deoxycholic acid-24glucuronide, CDA-24G [extracellular] | several | - | ABCC2 or ABCB11 or ABCC3 or ABCG2 | 10529008, 25210150 Closed in the default model.
Glucuronidated Compound Transport (DCA-24g) | Deoxycholic acid-24glucuronide, CDA-24G [cytosol] → Deoxycholic acid-24glucuronide, CDA-24G [endoplasmic reticulum] | several | - | - | - Closed in the default model.
Glucuronidated bile acid excretion (DCA-3G) | ATP [cytosol] + H2O [cytosol] + Deoxycholic acid-3glucuronide, CDA-3G [cytosol] → ADP [cytosol] + H+ [cytosol] + Pi [cytosol] + Deoxycholic acid-3glucuronide, CDA-3G [extracellular] | several | - | ABCC2 or ABCB11 or ABCC3 or ABCG2 | 10529008, 25210150 Closed in the default model.
Glucuronidated Compound Transport (DCA-3G) | Deoxycholic acid-3glucuronide, CDA-3G [cytosol] → Deoxycholic acid-3glucuronide, CDA-3G [endoplasmic reticulum] | several | - | - | - Closed in the default model.
Glucuronidated bile acid excretion (HCA-24G) | ATP [cytosol] + H2O [cytosol] + Hyocholic acid-24glucuronide, HCA-24G [cytosol] → ADP [cytosol] + H+ [cytosol] + Pi [cytosol] + Hyocholic acid-24glucuronide, HCA-24G [extracellular] | several | - | ABCC2 or ABCB11 or ABCC3 or ABCG2 | 10529008, 25210150 Closed in the default model.
Glucuronidated Compound Transport (HCA-24G) | Hyocholic acid-24glucuronide, HCA-24G [cytosol] → Hyocholic acid-24glucuronide, HCA-24G [endoplasmic reticulum] | several | - | - | - Closed in the default model.
Glucuronidated bile acid excretion (HCA-6G) | ATP [cytosol] + H2O [cytosol] + Hyocholic acid-6glucuronide, HCA-6G [cytosol] → ADP [cytosol] + H+ [cytosol] + Pi [cytosol] + Hyocholic acid-6glucuronide, HCA-6G [extracellular] | several | - | ABCC2 or ABCB11 or ABCC3 or ABCG2 | 10529008, 25210150 Closed in the default model.
Glucuronidated Compound Transport (HCA-6G) | Hyocholic acid-6glucuronide, HCA-6G [cytosol] → Hyocholic acid-6glucuronide, HCA-6G [endoplasmic reticulum] | several | - | - | - Closed in the default model.
Glucuronidated bile acid excretion (HDCA-24G) | ATP [cytosol] + H2O [cytosol] + Hyodeoxycholic acid-24glucuronide, HDCA-24G [cytosol] → ADP [cytosol] + H+ [cytosol] + Pi [cytosol] + Hyodeoxycholic acid-24glucuronide, HDCA-24G [extracellular] | several | - | ABCC2 or ABCB11 or ABCC3 or ABCG2 | 10529008, 25210150
Glucuronidated Compound Transport (HDCA-24G) | Hyodeoxycholic acid-24glucuronide, HDCA-24G [cytosol] ⇌ Hyodeoxycholic acid-24glucuronide, HDCA-24G [endoplasmic reticulum] | several | - | - | -
Glucuronidated bile acid excretion (HDCA-6G) | ATP [cytosol] + H2O [cytosol] + Hyodeoxycholic acid-6glucuronide, HDCA-6G [cytosol] → ADP [cytosol] + H+ [cytosol] + Pi [cytosol] + Hyodeoxycholic acid-6glucuronide, HDCA-6G [extracellular] | several | - | ABCC2 or ABCB11 or ABCC3 or ABCG2 | 10529008, 25210150 Closed in the default model.
Glucuronidated Compound Transport (HDCA-6G) | Hyodeoxycholic acid-6glucuronide, HDCA-6G [cytosol] → Hyodeoxycholic acid-6glucuronide, HDCA-6G [endoplasmic reticulum] | several | - | - | - Closed in the default model.
Glucuronidated bile acid excretion (LCA-24G) | ATP [cytosol] + H2O [cytosol] + Lithocholic acid-24glucuronide, CDCA-24G [cytosol] → ADP [cytosol] + H+ [cytosol] + Pi [cytosol] + Lithocholic acid-24glucuronide, CDCA-24G [extracellular] | several | - | ABCC2 or ABCB11 or ABCC3 or ABCG2 | 10529008, 25210150 Closed in the default model.
Glucuronidated Compound Transport (LCA-24G) | Lithocholic acid-24glucuronide, CDCA-24G [cytosol] → Lithocholic acid-24glucuronide, CDCA-24G [endoplasmic reticulum] | several | - | - | - Closed in the default model.
Glucuronidated bile acid excretion (LCA-3G) | ATP [cytosol] + H2O [cytosol] + Lithocholic acid-3glucuronide, CDCA-3G [cytosol] → ADP [cytosol] + H+ [cytosol] + Pi [cytosol] + Lithocholic acid-3glucuronide, CDCA-3G [extracellular] | several | - | ABCC2 or ABCB11 or ABCC3 or ABCG2 | 10529008, 25210150 Closed in the default model.
Glucuronidated Compound Transport (LCA-3G) | Lithocholic acid-3glucuronide, CDCA-3G [cytosol] → Lithocholic acid-3glucuronide, CDCA-3G [endoplasmic reticulum] | several | - | - | - Closed in the default model.
Bile salt transport (hyodeoxycholic acid) | hyodeoxycholate [cytosol] ⇌ hyodeoxycholate [endoplasmic reticulum] | several | - | - | 15975683
1A25HVITD2tm | 1-alpha,25-dihydroxyvitamin D2 [mitochondria] → 1-alpha,25-dihydroxyvitamin D2 [cytosol] | several | - | - | - Closed in the default model.
1A25HVITD2t | 1-alpha,25-dihydroxyvitamin D2 [cytosol] → 1-alpha,25-dihydroxyvitamin D2 [extracellular] | several | - | - | - Closed in the default model.
Htmi | H+ [inner mitochondria] → H+ [mitochondria] | several | - | SLC25A14 or UCP1 or SLC25A27 or UCP3 or UCP2 | - Closed in the default model.
MAR10023 | biomass [cytosol] → biomass [extracellular] | several | - | - | -
acyl-CoA pool transport (Cytosol to Peroxisome) | acyl-CoA pool [cytosol] ⇌ acyl-CoA pool [peroxisome] | several | - | - | -
TAG-chylomicron pool transport (Cytosol to Extracellular) | TAG-chylomicron pool [cytosol] → TAG-chylomicron pool [extracellular] | several | - | - | -
TAG-chylomicron pool transport (Cytosol to Lysosome) | TAG-chylomicron pool [cytosol] ⇌ TAG-chylomicron pool [lysosome] | several | - | - | -
1,2-diacylglycerol-LD-PC pool transport(Cytosol to Golgi apparatus) | 1,2-diacylglycerol-LD-PC pool [cytosol] ⇌ 1,2-diacylglycerol-LD-PC pool [Golgi apparatus] | several | - | - | -
1,2-diacylglycerol-LD-PC pool transport(Cytosol to Nucleus) | 1,2-diacylglycerol-LD-PC pool [cytosol] → 1,2-diacylglycerol-LD-PC pool [nucleus] | several | - | - | - Closed in the default model.
1,2-diacylglycerol-LD-PC pool transport(Cytosol to Extracellular) | 1,2-diacylglycerol-LD-PC pool [cytosol] → 1,2-diacylglycerol-LD-PC pool [extracellular] | several | - | - | - Closed in the default model.
1,2-diacylglycerol-LD-PI pool transport(Cytosol to Extracellular) | 1,2-diacylglycerol-LD-PI pool [cytosol] ⇌ 1,2-diacylglycerol-LD-PI pool [nucleus] | several | - | - | -
CDP-diacylglycerol-CL pool transport(Cytosol to Mitochondria) | CDP-diacylglycerol-CL pool [cytosol] ⇌ CDP-diacylglycerol-CL pool [mitochondria] | several | - | - | -
fatty acid-chylomicron pool transport(Cytosol to Extracellular) | fatty acid-chylomicron pool [cytosol] → fatty acid-chylomicron pool [extracellular] | several | - | - | - Closed in the default model.
fatty acid-VLDL pool transport(Cytosol to Extracellular) | fatty acid-VLDL pool [cytosol] → fatty acid-VLDL pool [extracellular] | several | - | - | - Closed in the default model.
phosphatidate-LD-PI pool transport(Cytosol to Mitochondria) | phosphatidate-LD-PI pool [cytosol] → phosphatidate-LD-PI pool [mitochondria] | several | - | - | - Closed in the default model.
phosphatidate-LD-PI pool transport(Cytosol to Endoplasmic reticulum) | phosphatidate-LD-PI pool [cytosol] → phosphatidate-LD-PI pool [endoplasmic reticulum] | several | - | - | - Closed in the default model.
protein transport (Cytosol to Endoplasmic reticulum) | [protein] [cytosol] ⇌ [protein] [endoplasmic reticulum] | several | - | - | -
N-formyl-L-glutamate transport (Cytosol to Extracellular) | N-formyl-L-glutamate [cytosol] → N-formyl-L-glutamate [extracellular] | several | - | - | - Closed in the default model.
MAR10100 | ATP [cytosol] + H2O [cytosol] + taurodehydrocholic acid [cytosol] → ADP [cytosol] + H+ [cytosol] + Pi [cytosol] + taurodehydrocholic acid [extracellular] | several | - | ABCB11 or ABCC3 | 17404808, 19498215 Closed in the default model.
MAR10101 | ATP [cytosol] + H2O [cytosol] + taurohyocholic acid [cytosol] → ADP [cytosol] + H+ [cytosol] + Pi [cytosol] + taurohyocholic acid [extracellular] | several | - | ABCB11 or ABCC3 | 17404808, 19498215 Closed in the default model.
MAR10102 | ATP [cytosol] + H2O [cytosol] + glycohyocholic acid [cytosol] → ADP [cytosol] + H+ [cytosol] + Pi [cytosol] + glycohyocholic acid [extracellular] | several | - | ABCB11 or ABCC3 | 17404808, 19498215 Closed in the default model.
MAR10109 | ATP [cytosol] + H2O [cytosol] + glycodehydrocholic acid [cytosol] → ADP [cytosol] + H+ [cytosol] + Pi [cytosol] + glycodehydrocholic acid [extracellular] | several | - | ABCB11 or ABCC3 | 17404808, 19498215 Closed in the default model.
MAR10117 | ATP [cytosol] + H2O [cytosol] + tauro-omega-muricholic acid [cytosol] → ADP [cytosol] + H+ [cytosol] + Pi [cytosol] + tauro-omega-muricholic acid [extracellular] | several | - | ABCB11 or ABCC3 | 17404808, 19498215 Closed in the default model.
MAR10126 | ATP [cytosol] + H2O [cytosol] + glycohyodeoxycholic acid [cytosol] → ADP [cytosol] + H+ [cytosol] + Pi [cytosol] + glycohyodeoxycholic acid [extracellular] | several | - | ABCB11 or ABCC3 | 17404808, 19498215 Closed in the default model.
MAR00025 | activation-ppara [nucleus] → activation-ppara [cytosol] | several | - | ME1 or TRIB3 or SULT2A1 or HMGCS1 or G0S2 or SLC27A1 or GLIPR1 or RGL1 or TNFRSF21 or TIAM2 or PLIN2 or NPAS2 or TXNRD1 | 12505311, 14999402, 19710929, 17604218, 16476485, 18288277, 16503871, 10529898, 11330046 Closed in the default model.
MAR00030 | activation-ppara [cytosol] → activation-ppara [nucleus] | several | - | PDK4 or ABCB4 or FAS or SREBF1 or SCD or PLTP or SULT2A1 or CBX1 or CPT1A or APOA5 or EHHADH or ACADM or APOA1 or SLC27A1 or HMGCS2 or FADS2 or CD36 or MTTP or PLIN2 or FADS1 or ACSL1 or UGT2B4 or CPT2 or APOA2 or ACOX1 or FABP1 or ABCA1 or PLIN1 or PEX11A or SLC27A4 or GPD1 or ANGPTL4 or FASN or LPL or CIDEA or PNPLA2 or DGAT1 or PDIA2 or CYP4A11 or ACACA | 12505311, 14999402, 19710929, 17604218, 16476485, 18288277, 16503871, 10529898, 11330046 Closed in the default model.
MAR01592 | 7alpha,12alpha-dihydroxycholest-4-en-3-one [endoplasmic reticulum] + ATP [endoplasmic reticulum] + H2O [endoplasmic reticulum] → 7alpha,12alpha-dihydroxycholest-4-en-3-one [cytosol] + ADP [endoplasmic reticulum] + H+ [endoplasmic reticulum] + Pi [endoplasmic reticulum] | several | - | - | 12543708 Closed in the default model.
MAR01593 | 7alpha,12alpha-dihydroxycholest-4-en-3-one [cytosol] → 7alpha,12alpha-dihydroxycholest-4-en-3-one [endoplasmic reticulum] | several | - | - | 12543708 Closed in the default model.
Transport of 7Alpha, 12Alpha-Dihydroxycholest-4-En-3-One, Active Transport | 7alpha,12alpha-dihydroxycholest-4-en-3-one [cytosol] + ATP [cytosol] + H2O [cytosol] → ADP [cytosol] + H+ [cytosol] + Pi [cytosol] + 7alpha,12alpha-dihydroxycholest-4-en-3-one [extracellular] | several | - | ABCB11 or ABCC3 or ABCC11 | 19498215 Closed in the default model.
MAR09581 | guanidine [cytosol] → guanidine [extracellular] | several | - | SLC22A3 or SLC22A1 | - Closed in the default model.
MAR09582 | guanidine [extracellular] + H+ [extracellular] → guanidine [cytosol] + H+ [cytosol] | several | - | SLC47A1 or SLC47A2 | - Closed in the default model.
MAR09583 | metformin [cytosol] → metformin [extracellular] | several | - | SLC22A2 or SLC22A1 | - Closed in the default model.
MAR09584 | H+ [extracellular] + metformin [extracellular] → H+ [cytosol] + metformin [cytosol] | several | - | SLC47A1 or SLC47A2 | - Closed in the default model.
MAR00018 | cholesterol [cytosol] → cholesterol [extracellular] | several | - | NPC1L1 | - Closed in the default model.
MAR00019 | cholesterol-ester pool [extracellular] → cholesterol-ester pool [lysosome] | several | - | SCARB1 | - Closed in the default model.
MAR03597 | cholesterol-ester pool [lysosome] → cholesterol-ester pool [endoplasmic reticulum] | several | - | - | -
MAR00020 | cholesterol-ester pool [cytosol] ⇌ cholesterol-ester pool [endoplasmic reticulum] | several | - | - | -
MAR00444 | glycerol [cytosol] → glycerol [extracellular] | several | - | AQP7 or AQP3 or AQP7B | 9124577 Closed in the default model.
Water And Glycerol Transport by Aqp | glycerol [extracellular] + H2O [extracellular] ⇌ glycerol [cytosol] + H2O [cytosol] | several | - | AQP9 or AQP10 or AQP7 or AQP3 | -
MAR00446 | glycerol [cytosol] → glycerol [mitochondria] | several | - | - | 9124577 Closed in the default model.
MAR00469 | ATP [cytosol] + H2O [cytosol] + PE-LD pool [cytosol] → ADP [cytosol] + H+ [cytosol] + PE-LD pool [extracellular] + Pi [cytosol] | several | - | - | 12663868, 16622704, 17404808 Closed in the default model.
Phosphatidylethanolamine Flippase | ATP [cytosol] + H2O [cytosol] + PE-LD pool [extracellular] → ADP [cytosol] + H+ [cytosol] + PE-LD pool [cytosol] + Pi [cytosol] | several | 3.6.3.1 | ABCB4 or ATP8A1 or ATP10A | 10198212, 10856717, 11353404 Closed in the default model.
MAR08528 | PE-LD pool [cytosol] → PE-LD pool [mitochondria] | several | - | - | - Closed in the default model.
MAR00464 | PE-LD pool [cytosol] → PE-LD pool [endoplasmic reticulum] | several | - | - | - Closed in the default model.
Phosphatidylethanolamine Flippase | ATP [cytosol] + H2O [cytosol] + PE-LD pool [cytosol] → ADP [cytosol] + H+ [cytosol] + PE-LD pool [mitochondria] + Pi [cytosol] | several | 3.6.3.1 | ATP8A1 or ATP10A | 10198212, 10856717, 11353404 Closed in the default model.
Phosphatidylethanolamine Transport | PE-LD pool [extracellular] ⇌ PE-LD pool [cytosol] | several | 2.3.1.12 | - | 11591435, 12814641, 15599942, 1679347, 7487879, 8188243
MAR01910 | ATP [endoplasmic reticulum] + cholesterol [endoplasmic reticulum] + H2O [endoplasmic reticulum] → ADP [endoplasmic reticulum] + cholesterol [cytosol] + H+ [endoplasmic reticulum] + Pi [endoplasmic reticulum] | several | - | - | 15209530 Closed in the default model.
MAR01911 | ATP [cytosol] + cholesterol [cytosol] + H2O [cytosol] → ADP [cytosol] + cholesterol [extracellular] + H+ [cytosol] + Pi [cytosol] | several | - | (ABCG5 and ABCG8) or ABCA1 or ABCG1 | 12663868, 16622704, 17404808 Closed in the default model.
MAR01919 | cholesterol + PAPS → cholesterol-sulfate + H+ + PAP | cytosol | 2.8.2.2 | SULT2B1 or SULT1A3 | -
MAR07949 | cholesterol-sulfate [cytosol] → cholesterol-sulfate [endoplasmic reticulum] | several | - | - | - Closed in the default model.
Transport of Cholesterol Sulfate, Extracellular Space, within Lipoproteins | cholesterol-sulfate [cytosol] → cholesterol-sulfate [extracellular] | several | - | - | 10998465
MAR01915 | cholesterol [cytosol] → cholesterol [mitochondria] | several | - | - | - Closed in the default model.
MAR05046 | cholesterol [lysosome] ⇌ cholesterol [mitochondria] | several | - | STARD3 | -
Cholesterol Intracellular Transport | cholesterol [endoplasmic reticulum] ⇌ cholesterol [mitochondria] | several | - | - | 12370263, 12770731
MAR01917 | cholesterol [cytosol] → cholesterol [lysosome] | several | - | HDLBP or NPC1 | - Closed in the default model.
MAR05045 | cholesterol [lysosome] → cholesterol [endoplasmic reticulum] | several | - | - | - Closed in the default model.
MAR01530 | cholesterol [cytosol] ⇌ cholesterol [endoplasmic reticulum] | several | - | - | -
ATP-Binding Cassette (ABC) Tcdb:3.A.1.204.5 | ATP [endoplasmic reticulum] + cholesterol [endoplasmic reticulum] + H2O [endoplasmic reticulum] → ADP [endoplasmic reticulum] + cholesterol [extracellular] + H+ [endoplasmic reticulum] + Pi [endoplasmic reticulum] | several | - | ABCG5 and ABCG8 | 15209530 Closed in the default model.
MAR01916 | cholesterol [cytosol] → cholesterol [Golgi apparatus] | several | - | HDLBP or NPC1 | - Closed in the default model.
MAR08661 | ATP [cytosol] + cholesterol [Golgi apparatus] + H2O [cytosol] → ADP [cytosol] + cholesterol [cytosol] + H+ [cytosol] + Pi [cytosol] | several | - | ABCA1 | - Closed in the default model.
MAR04321 | fructose [cytosol] ⇌ fructose [extracellular] | several | - | SLC2A9 or SLC2A11 or SLC2A8 or SLC2A5 or SLC2A2 or SLC2A7 | 12750891
MAR08872 | fructose [extracellular] + Na+ [extracellular] → fructose [cytosol] + Na+ [cytosol] | several | - | SLC5A9 | - Closed in the default model.

Subsystem: Transport reactions